fucose degradation in an organism or community that the file does not name
Subsystem of akk_GCF_023516715.1 (Zhangjyfree/fast-mic-manuscript), a genome-scale metabolic model of an organism or community that the file does not name. It holds 3 reactions and 4 genes.

- L-Fucose <=> L-Fuculose in the cytosol. L-fucose aldose-ketose-isomerase (EC 5.3.1.3), encoded by NZ_JAMGSI010000001_1_1013. KEGG R03163; MetaNetX MNXR107994.
- ATP + L-Fuculose => H+ + ADP + L-Fuculose1-phosphate in the cytosol. ATP:L-fuculose 1-phosphotransferase (EC 2.7.1.51), encoded by NZ_JAMGSI010000001_1_1015. KEGG R03241; MetaNetX MNXR99469.
- L-Fuculose1-phosphate <=> Glycerone-phosphate + L-Lactaldehyde in the cytosol. L-Fuculose-1-phosphate lactaldehyde-lyase (EC 4.1.2.17), encoded by NZ_JAMGSI010000001_1_1012 or NZ_JAMGSI010000003_1_8. KEGG R02262; MetaNetX MNXR99470.

Genes: NZ_JAMGSI010000001_1_1012, NZ_JAMGSI010000003_1_8, NZ_JAMGSI010000001_1_1013, NZ_JAMGSI010000001_1_1015